One subsystem of AGORA2 Escherichia coli KTE97, a genome-scale metabolic model of Escherichia coli KTE97, version 2.01: 3 reactions and 9 genes.

reaction | equation | compartment | EC | gene rule | PMID
Superoxide Dismutase | 2 H+ + 2 superoxide => Hydrogen peroxide + O2 | cytosol | 1.15.1.1 | WI1_RS03525 or (WI1_RS15010 or WP_000007283.1) or WI1_RS15055 or WP_001298528.1 | -
hydrogen peroxide reductase (thioredoxin) | Hydrogen peroxide + Reduced thioredoxin => 2 H2O + Oxidized thioredoxin | cytosol | 1.11.1.7 | WP_001533633.1 or WI1_RS04245 | -
Hydrogen-Peroxide:Hydrogen-Peroxide Oxidoreductase Ec:1.11.1.6 | 2 Hydrogen peroxide => 2 H2O + O2 | cytosol | 1.11.1.6 | (WI1_RS14635 or WI1_RS03130) or (WI1_RS03130 or WI1_RS14635) | -

Subsystem: ROS detoxification